Arachidonic acid metabolism in an organism or community that the file does not name
Subsystem of tarmodelcandida (hongzhonglu/AlphaGEM), a genome-scale metabolic model of an organism or community that the file does not name. It holds 6 reactions and 1 gene.

1. leukotriene A4 hydrolase, EC 3.3.2.6
   H2O + leukotriene A4 <=> (5S,6S)-di-HETE  (cytosol)
   Genes: Q59NB8
   Evidence: PMID 11601994

2. leukotriene A4 hydrolase, EC 3.3.2.6
   H2O + leukotriene A4 <=> (5S,6S)-di-HETE  (nucleus)
   Genes: Q59NB8
   Evidence: PMID 11601994

3. leukotriene A4 hydrolase, EC 3.3.2.6
   H2O + leukotriene A4 <=> Delta(6)-trans,Delta(8)-cis-leukotriene B4  (cytosol)
   Genes: Q59NB8
   Evidence: PMID 11601994

4. leukotriene A4 hydrolase, EC 3.3.2.6
   H2O + leukotriene A4 <=> Delta(6)-trans,Delta(8)-cis-leukotriene B4  (nucleus)
   Genes: Q59NB8
   Evidence: PMID 11601994

5. leukotriene A4 hydrolase, EC 3.3.2.6
   H2O + leukotriene A4 <=> leukotriene B4  (cytosol)
   Genes: Q59NB8
   Evidence: PMID 11601994
   KEGG R03057; MetaNetX MNXR107919

6. leukotriene A4 hydrolase, EC 3.3.2.6
   H2O + leukotriene A4 <=> leukotriene B4  (nucleus)
   Genes: Q59NB8
   Evidence: PMID 11601994
   KEGG R03057; MetaNetX MNXR107919